One subsystem of SRR9222242.asm1 (Gibbons-Lab/2021_microbiome_course_data), a genome-scale metabolic model of an organism or community that the file does not name: 4 reactions and 3 genes.
The model file names no subsystems; reactions are grouped by the subsystem or pathway that their identifiers have in BiGG, VMH, KEGG or MetaCyc, so a group may be only a fragment of its pathway.

- CTP + D-Tagatose 6-phosphate => CDP + H+ + D-Tagatose 1,6-biphosphate in the cytosol. CT6PT, encoded by k141_69_23.
- Alpha-D-Galactose 1-phosphate + H+ + UTP <=> Diphosphate + UDPgalactose in the cytosol. Galactose 1 phosphate uridylyltransferase (EC 2.7.7.10, 2.7.7.64), encoded by k141_74_27.
- ITP + D-Tagatose 6-phosphate => H+ + IDP + D-Tagatose 1,6-biphosphate in the cytosol. IT6PT, encoded by k141_98_25.
- D-Tagatose 6-phosphate + UTP => H+ + D-Tagatose 1,6-biphosphate + UDP in the cytosol. UT6PT, encoded by k141_69_23.

Subsystem: Galactose metabolism